# De Novo Triacylglycerol Biosynthesis TG(14:0/22:5(4Z,7Z,10Z,13Z,16Z)/16:0) (SMP0151297, PW152966)

Organism: Bos taurus
Category: Metabolite Pathway / Metabolic
Propagated by homology from SMP0016736

## Description
A triglyceride (TG, triacylglycerol, TAG, or triacylglyceride) is an ester derived from glycerol and three fatty acids. Triglycerides are the main constituents of body fat in humans and other animals, as well as vegetable fat. They are also present in the blood to enable the bidirectional transference of adipose fat and blood glucose from the liver, and are a major component of human skin oils. (Wikipedia) De novo biosynthesis of triglycerides is also known as the phosphatidic acid pathway, and it is mainly associated with the liver and adipose tissue. All membrane-localized enzymes are coloured dark green in the image. First, dihydroxyacetone phosphate (or glycerone phosphate) from glycolysis is used by the cytosolic enzyme glycerol-3-phosphate dehydrogenase [NAD(+)] to synthesize sn-glycerol 3-phosphate. Second, the mitochondrial outer membrane enzyme glycerol-3-phosphate acyltransferase esterifies an acyl-group to the sn-1 position of sn-glycerol 3-phosphate to form 1-acyl-sn-glycerol 3-phosphate (lysophosphatidic acid or LPA). The next three steps are localized to the endoplasmic reticulum membrane. The enzyme 1-acyl-sn-glycerol-3-phosphate acyltransferase converts LPA into phosphatidic acid (1,2-diacyl-sn-glycerol 3-phosphate) by esterifying an acyl-group to the sn-2 position of the glycerol backbone. Next, magnesium-dependent phosphatidate phosphatase catalyzes the conversion of phosphatidic acid into diacylglycerol. Last, the enzyme diacylglycerol O-acyltransferase synthesizes triacylglycerol from diacylglycerol and a fatty acyl-CoA.

## Reactions among these elements
1. Dihydroxyacetone phosphate + NADH => Glycerol 3-phosphate + NAD; enzyme: Glycerol-3-phosphate dehydrogenase [NAD(+)], cytoplasmic (GPD1)
2. Tetradecanoyl-CoA  + Glycerol 3-phosphate => Coenzyme A + LysoPA(14:0/0:0); enzyme: Glycerol-3-phosphate acyltransferase (GNPAT), glycerol-3-phosphate acyltransferase
3. LysoPA(14:0/0:0) + Osbondoyl-CoA => Coenzyme A + PA(14:0/22:5(4Z,7Z,10Z,13Z,16Z)); enzyme: 1-Acyl-sn-glycerol-3-phosphate acyltransferase (AGPAT1)
4. PA(14:0/22:5(4Z,7Z,10Z,13Z,16Z)) + Water => DG(14:0/22:5(4Z,7Z,10Z,13Z,16Z)/0:0) + Phosphate; enzyme: Phosphatidate phosphatase

## Proteins
Glycerol-3-phosphate dehydrogenase [NAD(+)], cytoplasmic (GPD1, Q5EA88)

## Metabolites
Coenzyme A; DG(14:0/22:5(4Z,7Z,10Z,13Z,16Z)/0:0); Dihydroxyacetone phosphate; Glycerol 3-phosphate; Hydrogen Ion; LysoPA(14:0/0:0); NAD; NADH; Osbondoyl-CoA; PA(14:0/22:5(4Z,7Z,10Z,13Z,16Z)); Phosphate; Tetradecanoyl-CoA ; TG(14:0/22:5(4Z,7Z,10Z,13Z,16Z)/16:0); Water

## References
PMID 16305752, PMID 16276094, PMID 11860120, PMID 19393038, PMID 11827942, PMID 12077321